KBase model GCF_000328705.1: D-Glutamine and D-glutamate metabolism
Organism: Saccharothrix espanaensis DSM 44229
3 reactions and 3 genes.
The model file names no subsystems; reactions are grouped by the subsystem or pathway that their identifiers have in BiGG, VMH, KEGG or MetaCyc, so a group may be only a fragment of its pathway.

reaction | equation | compartment | EC | gene rule | PMID
UDP-N-acetylmuramate:L-alanine ligase (ADP-forming) | ATP + L-Alanine + UDP-MurNAc → ADP + Phosphate + H+ + UDP-N-acetylmuramoyl-L-alanine | cytosol | 6.3.2.8 | BN6_RS33320 | -
UDP-N-acetylmuramoyl-L-alanine:D-glutamate ligase(ADP-forming) | ATP + D-Glutamate + UDP-N-acetylmuramoyl-L-alanine → ADP + Phosphate + H+ + UDP-N-acetylmuramoyl-L-alanyl-D-glutamate | cytosol | 6.3.2.9 | BN6_RS33350 | -
glutamate racemase | L-Glutamate ⇌ D-Glutamate | cytosol | 5.1.1.3 | BN6_RS05775 | -

Genes: BN6_RS33320, BN6_RS33350, BN6_RS05775